# Cardiolipin Biosynthesis CL(20:2(11Z,14Z)/20:2(11Z,14Z)/14:0/16:1(9Z)) (SMP0329585)

Organism: Mus musculus
Category: Metabolite Pathway / Metabolic

## Summary
Cardiolipin (CL) is an important component of the inner mitochondrial membrane where it constitutes about 20% of the total lipid composition. It is essential for the optimal function of numerous enzymes that are involved in mitochondrial energy metabolism (Wikipedia). Cardiolipin biosynthesis occurs mainly in the mitochondria, but there also exists an alternative synthesis route for CDP-diacylglycerol that takes place in the endoplasmic reticulum. This second route may supplement this pathway. All membrane-localized enzymes are coloured dark green in the image. First, dihydroxyacetone phosphate (or glycerone phosphate) from glycolysis is used by the cytosolic enzyme glycerol-3-phosphate dehydrogenase [NAD(+)] to synthesize sn-glycerol 3-phosphate. Second, the mitochondrial outer membrane enzyme glycerol-3-phosphate acyltransferase esterifies an acyl-group to the sn-1 position of sn-glycerol 3-phosphate to form 1-acyl-sn-glycerol 3-phosphate (lysophosphatidic acid or LPA). Third, the enzyme 1-acyl-sn-glycerol-3-phosphate acyltransferase converts LPA into phosphatidic acid (PA or 1,2-diacyl-sn-glycerol 3-phosphate) by esterifying an acyl-group to the sn-2 position of the glycerol backbone. PA is then transferred to the inner mitochondrial membrane to continue cardiolipin synthesis. Fourth, magnesium-dependent phosphatidate cytidylyltransferase catalyzes the conversion of PA into CDP-diacylglycerol. Fifth, CDP-diacylglycerol--glycerol-3-phosphate 3-phosphatidyltransferase synthesizes phosphatidylglycerophosphate (PGP). Sixth, phosphatidylglycerophosphatase and protein-tyrosine phosphatase dephosphorylates PGP to form phosphatidylglycerol (PG). Last, cardiolipin synthase catalyzes the synthesis of cardiolipin by transferring a phosphatidyl group from a second CDP-diacylglycerol to PG. It requires a divalent metal cation cofactor.

## References
PMID 3027100, PMID 3755721, PMID 3015943, PMID 1721057, PMID 16682971, PMID 16141072